Pathway: Metabolic pathways - Herbaspirillum rubrisubalbicans (part 3 of 8)
KEGG pathway hrb01100
Organism: Herbaspirillum rubrisubalbicans (Prokaryotes > Bacteria > Betaproteobacteria > Herbaspirillum)
The steps and any description are KEGG's general ones. This genome's genes are matched to them by orthology.

[Glyoxylate cycle (module M00012, complete in this genome)]
(5) Acetyl-CoA + Glyoxylate <=> (S)-Malate. (S)-Malate + CoA <=> Acetyl-CoA + H2O + Glyoxylate (R00472, EC 2.3.3.9). Catalysed by malate synthase: aceB (Hrubri_3047).
(6) (S)-Malate <=> Oxaloacetate. Reaction R00342 (mdh), as in step 10 of module M00009.

[Threonine biosynthesis, aspartate => homoserine => threonine (module M00018, complete in this genome)]
(1) L-Aspartate <=> 4-Phospho-L-aspartate. Reaction R00480 (lysC), as in step 1 of module M00016.
(2) 4-Phospho-L-aspartate <=> L-Aspartate 4-semialdehyde. Reaction R02291 (asd), as in step 2 of module M00016.
(3) L-Aspartate 4-semialdehyde <=> L-Homoserine. L-Homoserine + NAD+ <=> L-Aspartate 4-semialdehyde + NADH + H+ (R01773, EC 1.1.1.3). Catalysed by homoserine dehydrogenase: thrA (Hrubri_1974). Alternatively: L-Homoserine + NADP+ <=> L-Aspartate 4-semialdehyde + NADPH + H+ (R01775, EC 1.1.1.3). Catalysed by homoserine dehydrogenase: thrA.
(4) L-Homoserine <=> O-Phospho-L-homoserine. ATP + L-Homoserine <=> ADP + O-Phospho-L-homoserine (R01771, EC 2.7.1.39). Catalysed by homoserine kinase type II: thrB (Hrubri_0435).
(5) O-Phospho-L-homoserine <=> L-Threonine. O-Phospho-L-homoserine + H2O <=> L-Threonine + Orthophosphate (R01466, EC 4.2.3.1). Catalysed by threonine synthase: thrC (Hrubri_1976).

[Pyrimidine deoxyribonucleotide biosynthesis, UDP => dTTP (module M00938, complete in this genome)]
(1) UDP <=> dUDP. Reaction R02018 (nrdA, nrdB), as in step 7 of module M00053.
(2) dUDP <=> dUTP. Reaction R02331 (ndk), as in step 8 of module M00053.
(3) dUTP <=> dUMP. dUTP + H2O <=> dUMP + Diphosphate (R02100, EC 3.6.1.23). Catalysed by dUTP diphosphatase: dut (Hrubri_1221).
(4) dUMP <=> dTMP. dUMP + 5,10-Methylenetetrahydrofolate <=> Dihydrofolate + dTMP (R02101, EC 2.1.1.45). Catalysed by thymidylate synthase: thyA (Hrubri_3457).
(5) dTMP <=> dTDP. ATP + dTMP <=> ADP + dTDP (R02094, EC 2.7.4.9). Catalysed by dTMP kinase: tmk (Hrubri_2683).
(6) dTDP <=> dTTP. ATP + dTDP <=> ADP + dTTP (R02093, EC 2.7.4.6). Catalysed by nucleoside-diphosphate kinase: ndk.

[Adenine ribonucleotide degradation, AMP => Urate (module M00958, complete in this genome)]
(1) AMP <=> IMP. Reaction R00181. No gene is listed for this step.
(2) IMP <=> Inosine. IMP + H2O <=> Inosine + Orthophosphate (R01126, EC 3.1.3.5). Catalysed by 5'-nucleotidase: Hrubri_4165; 5'/3'-nucleotidase: surE (Hrubri_2985).
(3) From the substrate of step 1: AMP <=> Adenosine. AMP + H2O <=> Adenosine + Orthophosphate (R00183, EC 3.1.3.5). Catalysed by 5'-nucleotidase: Hrubri_4165; 5'/3'-nucleotidase: surE.
(4) Adenosine <=> Inosine. Adenosine + H2O <=> Inosine + Ammonia (R01560, EC 3.5.4.4). Catalysed by purine-nucleoside/S-methyl-5'-thioadenosine phosphorylase / adenosine deaminase: Hrubri_3024.
(5) Inosine <=> Hypoxanthine. Inosine + Orthophosphate <=> Hypoxanthine + alpha-D-Ribose 1-phosphate (R01863, EC 2.4.2.1). Catalysed by purine-nucleoside/S-methyl-5'-thioadenosine phosphorylase / adenosine deaminase: Hrubri_3024; purine/pyrimidine-nucleoside phosphorylase: Hrubri_1251.
(6) Hypoxanthine <=> Xanthine. Hypoxanthine + NAD+ + H2O <=> Xanthine + NADH + H+ (R01768, EC 1.17.1.4). Catalysed by xanthine dehydrogenase small subunit: xdhA (Hrubri_3277); xanthine dehydrogenase large subunit: xdhB (Hrubri_3278).
(7) Xanthine <=> Urate. Xanthine + NAD+ + H2O <=> Urate + NADH + H+ (R02103, EC 1.17.1.4). Catalysed by xanthine dehydrogenase small subunit: xdhA; xanthine dehydrogenase large subunit: xdhB.

[Guanine ribonucleotide biosynthesis, IMP => GDP,GTP (module M00050, complete in this genome)]
(1) IMP <=> Xanthosine 5'-phosphate. IMP + NAD+ + H2O <=> Xanthosine 5'-phosphate + NADH + H+ (R01130, EC 1.1.1.205). Catalysed by IMP dehydrogenase: guaB (Hrubri_2087).
(2) Xanthosine 5'-phosphate <=> GMP. ATP + Xanthosine 5'-phosphate + Ammonia <=> AMP + Diphosphate + GMP (R01230, EC 6.3.5.2). Catalysed by GMP synthase (glutamine-hydrolysing): Hrubri_0058, Hrubri_0503, guaA (Hrubri_2088), Hrubri_2113. Alternatively: ATP + Xanthosine 5'-phosphate + L-Glutamine + H2O <=> AMP + Diphosphate + GMP + L-Glutamate (R01231, EC 6.3.5.2). Catalysed by GMP synthase (glutamine-hydrolysing): Hrubri_0058, Hrubri_0503, guaA, Hrubri_2113.
(3) GMP <=> GDP. ATP + GMP <=> ADP + GDP (R00332, EC 2.7.4.8). Catalysed by guanylate kinase: gmk (Hrubri_2012).
(4) GDP <=> GTP. ATP + GDP <=> ADP + GTP (R00330, EC 2.7.4.6). Catalysed by nucleoside-diphosphate kinase: ndk.

[Pyrimidine ribonucleotide biosynthesis, UMP => UDP/UTP,CDP/CTP (module M00052, complete in this genome)]
(1) UMP <=> UDP. ATP + UMP <=> ADP + UDP (R00158, EC 2.7.4.22). Catalysed by uridylate kinase: pyrH (Hrubri_2061).
(2) UDP <=> UTP. ATP + UDP <=> ADP + UTP (R00156, EC 2.7.4.6). Catalysed by nucleoside-diphosphate kinase: ndk.
(3) UTP <=> CTP. ATP + UTP + Ammonia <=> ADP + Orthophosphate + CTP (R00571, EC 6.3.4.2). Catalysed by CTP synthase: pyrG (Hrubri_2823). Alternatively: ATP + UTP + L-Glutamine + H2O <=> ADP + Orthophosphate + CTP + L-Glutamate (R00573, EC 6.3.4.2). Catalysed by CTP synthase: pyrG.
(4) CTP <=> CDP. ATP + CDP <=> ADP + CTP (R00570, EC 2.7.4.6). Catalysed by nucleoside-diphosphate kinase: ndk.

[Tyrosine degradation, tyrosine => homogentisate (module M00044, complete in this genome)]
(1) L-Tyrosine <=> 3-(4-Hydroxyphenyl)pyruvate. L-Tyrosine + 2-Oxoglutarate <=> 3-(4-Hydroxyphenyl)pyruvate + L-Glutamate (R00734, EC 2.6.1.57, 2.6.1.9). Catalysed by histidinol-phosphate aminotransferase: hisC; aromatic-amino-acid transaminase: tyrB (Hrubri_3177), tyrB (Hrubri_4343).
(2) 3-(4-Hydroxyphenyl)pyruvate <=> Homogentisate. 3-(4-Hydroxyphenyl)pyruvate + Oxygen <=> Homogentisate + CO2 (R02521, EC 1.13.11.27). Catalysed by 4-hydroxyphenylpyruvate dioxygenase: Hrubri_1555, Hrubri_3725.
(3) Homogentisate <=> 4-Maleylacetoacetate. Homogentisate + Oxygen <=> 4-Maleylacetoacetate (R02519, EC 1.13.11.5). Catalysed by homogentisate 1,2-dioxygenase: hmgA (Hrubri_0924).
(4) 4-Maleylacetoacetate <=> 4-Fumarylacetoacetate (R03181, EC 5.2.1.2). Catalysed by maleylacetoacetate isomerase: Hrubri_0926.
(5) 4-Fumarylacetoacetate <=> Acetoacetate + Fumarate. Acetoacetate + Fumarate <=> 4-Fumarylacetoacetate + H2O (R01364, EC 3.7.1.2). Catalysed by fumarylacetoacetase: Hrubri_0925.

[Pantothenate biosynthesis, valine/L-aspartate => pantothenate (module M00119, complete in this genome)]
(1) L-Valine <=> 3-Methyl-2-oxobutanoic acid. Reaction R01214 (ilvE), as in step 5 of module M00019.
(2) 3-Methyl-2-oxobutanoic acid <=> 2-Dehydropantoate. 5,10-Methylenetetrahydrofolate + 3-Methyl-2-oxobutanoic acid + H2O <=> Tetrahydrofolate + 2-Dehydropantoate (R01226, EC 2.1.2.11). Catalysed by 3-methyl-2-oxobutanoate hydroxymethyltransferase: panB (Hrubri_0587).
(3) 2-Dehydropantoate <=> (R)-Pantoate. (R)-Pantoate + NADP+ <=> 2-Dehydropantoate + NADPH + H+ (R02472, EC 1.1.1.169). Catalysed by 2-dehydropantoate 2-reductase: Hrubri_1164, Hrubri_1719, Hrubri_4386.
(4) New starting compound: L-Aspartate <=> beta-Alanine. L-Aspartate <=> beta-Alanine + CO2 (R00489, EC 4.1.1.11). Catalysed by aspartate 1-decarboxylase: panD (Hrubri_0663).
(5) (R)-Pantoate + beta-Alanine <=> Pantothenate. ATP + (R)-Pantoate + beta-Alanine <=> AMP + Diphosphate + Pantothenate (R02473, EC 6.3.2.1). Catalysed by pantoate--beta-alanine ligase: panC (Hrubri_3109).

[Pentose phosphate pathway, non-oxidative phase, fructose-6P => ribose-5P (module M00007, complete in this genome)]
(1) D-Fructose 6-phosphate + D-Glyceraldehyde 3-phosphate <=> D-Erythrose 4-phosphate + D-Xylulose 5-phosphate (R01067, EC 2.2.1.1). Catalysed by transketolase: tktA (Hrubri_1239), tktB (Hrubri_4313), tktA2 (Hrubri_4314).
(2) D-Erythrose 4-phosphate + D-Fructose 6-phosphate <=> Sedoheptulose 7-phosphate + D-Glyceraldehyde 3-phosphate. Sedoheptulose 7-phosphate + D-Glyceraldehyde 3-phosphate <=> D-Erythrose 4-phosphate + D-Fructose 6-phosphate (R08575, EC 2.2.1.2). Catalysed by transaldolase: talB (Hrubri_0906).
(3) Sedoheptulose 7-phosphate + D-Glyceraldehyde 3-phosphate <=> D-Ribose 5-phosphate + D-Xylulose 5-phosphate (R01641, EC 2.2.1.1). Catalysed by transketolase: tktA, tktB, tktA2.
(4) D-Xylulose 5-phosphate <=> D-Ribulose 5-phosphate. D-Ribulose 5-phosphate <=> D-Xylulose 5-phosphate (R01529, EC 5.1.3.1). Catalysed by ribulose-phosphate 3-epimerase: rpe (Hrubri_3856).
(5) D-Ribulose 5-phosphate <=> D-Ribose 5-phosphate. D-Ribose 5-phosphate <=> D-Ribulose 5-phosphate (R01056, EC 5.3.1.6). Catalysed by ribose 5-phosphate isomerase A: rpiA (Hrubri_2545), rpiA (Hrubri_3482); ribose 5-phosphate isomerase B: Hrubri_0904.

[Coenzyme A biosynthesis, pantothenate => CoA (module M00120, complete in this genome)]
(1) Pantothenate <=> D-4'-Phosphopantothenate. ATP + Pantothenate <=> ADP + D-4'-Phosphopantothenate (R03018, EC 2.7.1.33). Catalysed by type III pantothenate kinase: Hrubri_4226.
(2) D-4'-Phosphopantothenate <=> (R)-4'-Phosphopantothenoyl-L-cysteine. CTP + D-4'-Phosphopantothenate + L-Cysteine <=> CMP + Diphosphate + (R)-4'-Phosphopantothenoyl-L-cysteine (R04231, EC 6.3.2.5). Catalysed by phosphopantothenoylcysteine decarboxylase / phosphopantothenate---cysteine ligase: coaBC (Hrubri_1222).
(3) (R)-4'-Phosphopantothenoyl-L-cysteine <=> Pantetheine 4'-phosphate. (R)-4'-Phosphopantothenoyl-L-cysteine <=> Pantetheine 4'-phosphate + CO2 (R03269, EC 4.1.1.36). Catalysed by phosphopantothenoylcysteine decarboxylase / phosphopantothenate---cysteine ligase: coaBC.
(4) Pantetheine 4'-phosphate <=> Dephospho-CoA. ATP + Pantetheine 4'-phosphate <=> Diphosphate + Dephospho-CoA (R03035, EC 2.7.7.3). Catalysed by pantetheine-phosphate adenylyltransferase: kdtB (Hrubri_4073).
(5) Dephospho-CoA <=> CoA. ATP + Dephospho-CoA <=> ADP + CoA (R00130, EC 2.7.1.24). Catalysed by dephospho-CoA kinase: coaE (Hrubri_0329).

[Biotin biosynthesis, pimeloyl-ACP/CoA => biotin (module M00123, complete in this genome)]
(1) Pimeloyl-[acyl-carrier protein] <=> 8-Amino-7-oxononanoate. Pimeloyl-[acyl-carrier protein] + L-Alanine <=> 8-Amino-7-oxononanoate + Acyl-carrier protein + CO2 (R10124, EC 2.3.1.47). Catalysed by 8-amino-7-oxononanoate synthase: bioF (Hrubri_2194).
(2) New starting compound: Pimeloyl-CoA <=> 8-Amino-7-oxononanoate. Pimeloyl-CoA + L-Alanine <=> 8-Amino-7-oxononanoate + CoA + CO2 (R03210, EC 2.3.1.47). Catalysed by 8-amino-7-oxononanoate synthase: bioF.
(3) 8-Amino-7-oxononanoate <=> 7,8-Diaminononanoate. S-Adenosyl-L-methionine + 8-Amino-7-oxononanoate <=> S-Adenosyl-4-methylthio-2-oxobutanoate + 7,8-Diaminononanoate (R03231, EC 2.6.1.62). Catalysed by adenosylmethionine---8-amino-7-oxononanoate aminotransferase: bioA (Hrubri_2193).
(4) 7,8-Diaminononanoate <=> Dethiobiotin. ATP + 7,8-Diaminononanoate + CO2 <=> ADP + Orthophosphate + Dethiobiotin (R03182, EC 6.3.3.3). Catalysed by dethiobiotin synthetase: bioD (Hrubri_2192).
(5) Dethiobiotin <=> Biotin. Dethiobiotin + Sulfur donor + 2 S-Adenosyl-L-methionine + 2 e- + 2 H+ <=> Biotin + 2 L-Methionine + 2 5'-Deoxyadenosine (R01078, EC 2.8.1.6). Catalysed by biotin synthase: bioB (Hrubri_2196).

[Galactonate degradation, De Ley-Doudoroff pathway, galactonate => glycerate-3P (module M00552, complete in this genome)]
(1) D-Galactonate <=> 2-Dehydro-3-deoxy-D-galactonate. D-Galactonate <=> 2-Dehydro-3-deoxy-D-galactonate + H2O (R03033, EC 4.2.1.6). Catalysed by galactonate dehydratase: Hrubri_0827.
(2) 2-Dehydro-3-deoxy-D-galactonate <=> 2-Dehydro-3-deoxy-6-phospho-D-galactonate. ATP + 2-Dehydro-3-deoxy-D-galactonate <=> ADP + 2-Dehydro-3-deoxy-6-phospho-D-galactonate (R03387, EC 2.7.1.58). Catalysed by 2-dehydro-3-deoxygalactonokinase: dgoK (Hrubri_0829).
(3) 2-Dehydro-3-deoxy-6-phospho-D-galactonate <=> D-Glyceraldehyde 3-phosphate. 2-Dehydro-3-deoxy-6-phospho-D-galactonate <=> Pyruvate + D-Glyceraldehyde 3-phosphate (R01064, EC 4.1.2.21). Catalysed by 2-dehydro-3-deoxyphosphogalactonate aldolase: dgoAa (Hrubri_0828).
(4) D-Glyceraldehyde 3-phosphate <=> 3-Phospho-D-glyceroyl phosphate. Reaction R01061 (gapA), as in step 5 of module M00003.
(5) 3-Phospho-D-glyceroyl phosphate <=> 3-Phospho-D-glycerate. Reaction R01512 (pgk), as in step 4 of module M00003.

[Molybdenum cofactor biosynthesis, GTP => molybdenum cofactor (module M00880, complete in this genome)]
(1) GTP <=> (8S)-3',8-Cyclo-7,8-dihydroguanosine 5'-triphosphate. GTP + S-Adenosyl-L-methionine + Reduced acceptor <=> (8S)-3',8-Cyclo-7,8-dihydroguanosine 5'-triphosphate + 5'-Deoxyadenosine + L-Methionine + Acceptor (R09394, EC 4.1.99.22). Catalysed by GTP 3',8-cyclase: moaA (Hrubri_1766), moaA (Hrubri_3621).
(2) (8S)-3',8-Cyclo-7,8-dihydroguanosine 5'-triphosphate <=> Precursor Z. (8S)-3',8-Cyclo-7,8-dihydroguanosine 5'-triphosphate + H2O <=> Precursor Z + Diphosphate (R11372, EC 4.6.1.17). Catalysed by cyclic pyranopterin monophosphate synthase: moaC (Hrubri_0629).
(3) Precursor Z <=> Molybdopterin. Precursor Z + 2 Thiocarboxy-[sulfur-carrier protein] <=> Molybdopterin + 2 Sulfur-carrier protein (R09395, EC 2.8.1.12). Catalysed by molybdopterin synthase catalytic subunit: moaE (Hrubri_1981).
(4) Molybdopterin <=> Adenylated molybdopterin. ATP + Molybdopterin <=> Diphosphate + Adenylated molybdopterin (R09726, EC 2.7.7.75). Catalysed by molybdopterin adenylyltransferase: mog (Hrubri_1731).
(5) Adenylated molybdopterin <=> Molybdoenzyme molybdenum cofactor. Adenylated molybdopterin + Molybdate <=> Molybdoenzyme molybdenum cofactor + AMP + H2O (R09735, EC 2.10.1.1). Catalysed by molybdopterin molybdotransferase: moeA (Hrubri_1764), moeA (Hrubri_1977).

[Adenine ribonucleotide biosynthesis, IMP => ADP,ATP (module M00049, complete in this genome)]
(1) IMP <=> N6-(1,2-Dicarboxyethyl)-AMP. GTP + IMP + L-Aspartate <=> GDP + Orthophosphate + N6-(1,2-Dicarboxyethyl)-AMP (R01135, EC 6.3.4.4). Catalysed by adenylosuccinate synthase: purA (Hrubri_2965).
(2) N6-(1,2-Dicarboxyethyl)-AMP <=> AMP. N6-(1,2-Dicarboxyethyl)-AMP <=> Fumarate + AMP (R01083, EC 4.3.2.2). Catalysed by adenylosuccinate lyase: purB.
(3) AMP <=> ADP. ATP + AMP <=> 2 ADP (R00127, EC 2.7.4.3). Catalysed by adenylate kinase: adk (Hrubri_0979).
(4) ADP <=> ATP. ATP + NDP <=> ADP + Nucleoside triphosphate (R00331, EC 2.7.4.6). Catalysed by nucleoside-diphosphate kinase: ndk.

[CMP-KDO biosynthesis, ribulose-5P => CMP-KDO (module M00063, complete in this genome)]
(1) D-Ribulose 5-phosphate <=> D-Arabinose 5-phosphate. D-Arabinose 5-phosphate <=> D-Ribulose 5-phosphate (R01530, EC 5.3.1.13). Catalysed by arabinose-5-phosphate isomerase: Hrubri_1894, Hrubri_3915.
(2) D-Arabinose 5-phosphate <=> 3-Deoxy-D-manno-octulosonate 8-phosphate. 3-Deoxy-D-manno-octulosonate 8-phosphate + Orthophosphate <=> Phosphoenolpyruvate + D-Arabinose 5-phosphate + H2O (R03254, EC 2.5.1.55). Catalysed by 2-dehydro-3-deoxyphosphooctonate aldolase (KDO 8-P synthase): kdsA (Hrubri_1893).
(3) 3-Deoxy-D-manno-octulosonate 8-phosphate <=> 3-Deoxy-D-manno-octulosonate. 3-Deoxy-D-manno-octulosonate 8-phosphate + H2O <=> 3-Deoxy-D-manno-octulosonate + Orthophosphate (R03350, EC 3.1.3.45). Catalysed by 3-deoxy-D-manno-octulosonate 8-phosphate phosphatase (KDO 8-P phosphatase): kdsC (Hrubri_3916).
(4) 3-Deoxy-D-manno-octulosonate <=> CMP-3-deoxy-D-manno-octulosonate. CTP + 3-Deoxy-D-manno-octulosonate <=> Diphosphate + CMP-3-deoxy-D-manno-octulosonate (R03351, EC 2.7.7.38). Catalysed by 3-deoxy-manno-octulosonate cytidylyltransferase (CMP-KDO synthetase): kdsB (Hrubri_0978), Hrubri_1895.

[Entner-Doudoroff pathway, glucose-6P => glyceraldehyde-3P + pyruvate (module M00008, complete in this genome)]
(1) beta-D-Glucose 6-phosphate <=> D-Glucono-1,5-lactone 6-phosphate. beta-D-Glucose 6-phosphate + NADP+ <=> D-Glucono-1,5-lactone 6-phosphate + NADPH + H+ (R02736, EC 1.1.1.363, 1.1.1.49). Catalysed by glucose-6-phosphate 1-dehydrogenase: zwf (Hrubri_0908).
(2) D-Glucono-1,5-lactone 6-phosphate <=> 6-Phospho-D-gluconate. D-Glucono-1,5-lactone 6-phosphate + H2O <=> 6-Phospho-D-gluconate (R02035, EC 3.1.1.31). Catalysed by 6-phosphogluconolactonase: Hrubri_3169.
(3) 6-Phospho-D-gluconate <=> 2-Dehydro-3-deoxy-6-phospho-D-gluconate. 6-Phospho-D-gluconate <=> 2-Dehydro-3-deoxy-6-phospho-D-gluconate + H2O (R02036, EC 4.2.1.12). Catalysed by phosphogluconate dehydratase: edd (Hrubri_0910).
(4) 2-Dehydro-3-deoxy-6-phospho-D-gluconate <=> D-Glyceraldehyde 3-phosphate + Pyruvate (R05605, EC 4.1.2.14). Catalysed by 2-dehydro-3-deoxyphosphogluconate aldolase / (4S)-4-hydroxy-2-oxoglutarate aldolase: eda (Hrubri_0911).

[Catechol ortho-cleavage, catechol => 3-oxoadipate (module M00568, complete in this genome)]
(1) Catechol <=> cis,cis-Muconate. Catechol + Oxygen <=> cis,cis-Muconate (R00817, EC 1.13.11.1). Catalysed by catechol 1,2-dioxygenase: Hrubri_1133.
(2) cis,cis-Muconate <=> (S)-5-Oxo-2,5-dihydrofuran-2-acetate (R06989, EC 5.5.1.1). Catalysed by muconate cycloisomerase: catB (Hrubri_1132).
(3) (S)-5-Oxo-2,5-dihydrofuran-2-acetate <=> 2-Oxo-2,3-dihydrofuran-5-acetate (R06990, EC 5.3.3.4). Catalysed by muconolactone D-isomerase: catC (Hrubri_1130).
(4) 2-Oxo-2,3-dihydrofuran-5-acetate <=> 3-Oxoadipate. 2-Oxo-2,3-dihydrofuran-5-acetate + H2O <=> 3-Oxoadipate (R02991, EC 3.1.1.24). Catalysed by 3-oxoadipate enol-lactonase: catD (Hrubri_1129), Hrubri_2347, pcaD (Hrubri_3936).

[Leucine biosynthesis, 2-oxoisovalerate => 2-oxoisocaproate (module M00432, complete in this genome)]
(1) 3-Methyl-2-oxobutanoic acid + Acetyl-CoA <=> alpha-Isopropylmalate. alpha-Isopropylmalate + CoA <=> Acetyl-CoA + 3-Methyl-2-oxobutanoic acid + H2O (R01213, EC 2.3.3.13). Catalysed by 2-isopropylmalate synthase: leuA (Hrubri_3441).
(2) alpha-Isopropylmalate => (2R,3S)-3-Isopropylmalate. alpha-Isopropylmalate <=> 2-Isopropylmaleate + H2O (R03968, EC 4.2.1.33). Catalysed by 3-isopropylmalate/(R)-2-methylmalate dehydratase large subunit: leuC (Hrubri_3315); 3-isopropylmalate/(R)-2-methylmalate dehydratase small subunit: leuD (Hrubri_3314). Then: (2R,3S)-3-Isopropylmalate <=> 2-Isopropylmaleate + H2O (R04001, EC 4.2.1.33). Catalysed by 3-isopropylmalate/(R)-2-methylmalate dehydratase large subunit: leuC; 3-isopropylmalate/(R)-2-methylmalate dehydratase small subunit: leuD.
(3) (2R,3S)-3-Isopropylmalate <=> 4-Methyl-2-oxopentanoate. (2R,3S)-3-Isopropylmalate + NAD+ <=> (2S)-2-Isopropyl-3-oxosuccinate + NADH + H+ (R04426, EC 1.1.1.85). Catalysed by 3-isopropylmalate dehydrogenase: leuB (Hrubri_3313). Then: 4-Methyl-2-oxopentanoate + CO2 <=> (2S)-2-Isopropyl-3-oxosuccinate (R01652). Non-enzymatic.

[Fatty acid biosynthesis, initiation (module M00082, complete in this genome)]
(1) Acetyl-CoA <=> Malonyl-CoA. ATP + Acetyl-CoA + HCO3- <=> ADP + Orthophosphate + Malonyl-CoA (R00742, EC 6.4.1.2). Catalysed by acetyl-CoA carboxylase, biotin carboxylase subunit: accC (Hrubri_0368), accC (Hrubri_4044); acetyl-CoA carboxylase carboxyl transferase subunit alpha: accA (Hrubri_1753); acetyl-CoA carboxylase carboxyl transferase subunit beta: accD (Hrubri_3306); acetyl-CoA carboxylase biotin carboxyl carrier protein: Hrubri_0369, accB (Hrubri_4043).
(2) Malonyl-CoA <=> Malonyl-[acyl-carrier protein]. Malonyl-CoA + Acyl-carrier protein <=> CoA + Malonyl-[acyl-carrier protein] (R01626, EC 2.3.1.39). Catalysed by [acyl-carrier-protein] S-malonyltransferase: fabD (Hrubri_1808), fabD (Hrubri_2764).
(3) From the substrate of step 1: Acetyl-CoA <=> Acetyl-[acyl-carrier protein]. Reaction R01624. No gene is listed for this step.
(4) Acetyl-[acyl-carrier protein] + Malonyl-[acyl-carrier protein] <=> Acetoacetyl-[acp]. Reaction R04355 (fabF, fabF1), as in step 1 of module M00083.
* Alternative to steps 3-4: Acetyl-CoA + Malonyl-[acyl-carrier protein] <=> Acetoacetyl-[acp]. Acetyl-CoA + Malonyl-[acyl-carrier protein] <=> Acetoacetyl-[acp] + CoA + CO2 (R10707, EC 2.3.1.180). Catalysed by 3-oxoacyl-[acyl-carrier-protein] synthase III: fabH (Hrubri_1807).

[dTDP-L-Rha biosynthesis, Glc-1P => dTDP-L-Rha (module M00793, complete in this genome)]
(1) D-Glucose 1-phosphate <=> dTDP-glucose. dTTP + D-Glucose 1-phosphate <=> Diphosphate + dTDP-glucose (R02328, EC 2.7.7.24). Catalysed by glucose-1-phosphate thymidylyltransferase: rmlA (Hrubri_4301).
(2) dTDP-glucose <=> dTDP-4-oxo-6-deoxy-D-glucose. dTDP-glucose <=> dTDP-4-oxo-6-deoxy-D-glucose + H2O (R06513, EC 4.2.1.46). Catalysed by dTDP-glucose 4,6-dehydratase: rfbB (Hrubri_4300), rfbB (Hrubri_4312).
(3) dTDP-4-oxo-6-deoxy-D-glucose <=> dTDP-4-dehydro-beta-L-rhamnose (R06514, EC 5.1.3.13). Catalysed by dTDP-4-dehydrorhamnose 3,5-epimerase: rfbC (Hrubri_4302), rfbC (Hrubri_4306).
(4) dTDP-4-dehydro-beta-L-rhamnose <=> dTDP-L-rhamnose. dTDP-L-rhamnose + NADP+ <=> dTDP-4-dehydro-beta-L-rhamnose + NADPH + H+ (R02777, EC 1.1.1.133). Catalysed by dTDP-4-dehydrorhamnose reductase: rmlD (Hrubri_4303).

[Lipoic acid biosynthesis, plants and bacteria, octanoyl-ACP => dihydrolipoyl-E2/H (module M00881, complete in this genome)]
(1) Octanoyl-[acp] <=> [Lipoyl-carrier protein E2]-N6-octanoyl-L-lysine. Octanoyl-[acp] + Lipoyl-carrier protein E2 <=> [Lipoyl-carrier protein E2]-N6-octanoyl-L-lysine + Acyl-carrier protein (R12427, EC 2.3.1.181). Catalysed by lipoyl(octanoyl) transferase: lipB (Hrubri_4729).
(2) [Lipoyl-carrier protein E2]-N6-octanoyl-L-lysine <=> Enzyme N6-(dihydrolipoyl)lysine. [Lipoyl-carrier protein E2]-N6-octanoyl-L-lysine + [Fe-S] cluster scaffold protein carrying a [4Fe-4S]2+ cluster + 2 S-Adenosyl-L-methionine + 2 Reduced [2Fe-2S] ferredoxin + 8 H+ <=> Enzyme N6-(dihydrolipoyl)lysine + [Fe-S] cluster scaffold protein + 2 Hydrogen sulfide + 4 Fe2+ + 2 L-Methionine + 2 5'-Deoxyadenosine + 2 Oxidized [2Fe-2S] ferredoxin (R12423, EC 2.8.1.8). Catalysed by lipoyl synthase: lipA (Hrubri_4728).
(3) From the substrate of step 1: Octanoyl-[acp] <=> [Glycine cleavage system H]-N6-octanoyl-L-lysine. Octanoyl-[acp] + Glycine cleavage system H <=> [Glycine cleavage system H]-N6-octanoyl-L-lysine + Acyl-carrier protein (R12428, EC 2.3.1.181). Catalysed by lipoyl(octanoyl) transferase: lipB.
(4) [Glycine cleavage system H]-N6-octanoyl-L-lysine <=> Dihydrolipoylprotein. [Glycine cleavage system H]-N6-octanoyl-L-lysine + [Fe-S] cluster scaffold protein carrying a [4Fe-4S]2+ cluster + 2 S-Adenosyl-L-methionine + 2 Reduced [2Fe-2S] ferredoxin + 8 H+ <=> Dihydrolipoylprotein + [Fe-S] cluster scaffold protein + 2 Hydrogen sulfide + 4 Fe2+ + 2 L-Methionine + 2 5'-Deoxyadenosine + 2 Oxidized [2Fe-2S] ferredoxin (R12424, EC 2.8.1.8). Catalysed by lipoyl synthase: lipA.

[Guanine ribonucleotide degradation, GMP => Urate (module M00959, complete in this genome)]
(1) GMP <=> Guanosine. GMP + H2O <=> Guanosine + Orthophosphate (R01227, EC 3.1.3.5). Catalysed by 5'-nucleotidase: Hrubri_4165; 5'/3'-nucleotidase: surE.
(2) Guanosine <=> Guanine. Guanosine + Orthophosphate <=> Guanine + alpha-D-Ribose 1-phosphate (R02147, EC 2.4.2.1). Catalysed by purine-nucleoside/S-methyl-5'-thioadenosine phosphorylase / adenosine deaminase: Hrubri_3024; purine/pyrimidine-nucleoside phosphorylase: Hrubri_1251.
(3) Guanine <=> Xanthine. Guanine + H2O <=> Xanthine + Ammonia (R01676, EC 3.5.4.3). Catalysed by guanine deaminase: guaD (Hrubri_3280).
(4) Xanthine <=> Urate. Reaction R02103 (xdhA, xdhB), as in step 7 of module M00958.

[UDP-MurNAc biosynthesis, anhMurNAc => UDP-MurNAc (module M00996, complete in this genome)]
(1) 1,6-Anhydro-N-acetyl-beta-muramate <=> N-Acetylmuramic acid 6-phosphate. ATP + 1,6-Anhydro-N-acetyl-beta-muramate + H2O <=> ADP + N-Acetylmuramic acid 6-phosphate (R12755, EC 2.7.1.170). Catalysed by anhydro-N-acetylmuramic acid kinase: Hrubri_0385.
(2) N-Acetylmuramic acid 6-phosphate <=> N-Acetylmuramate. N-Acetylmuramic acid 6-phosphate + H2O <=> N-Acetylmuramate + Orthophosphate (R11785, EC 3.1.3.105). Catalysed by N-acetyl-D-muramate 6-phosphate phosphatase: gph (Hrubri_3666).
(3) N-Acetylmuramate <=> N-Acetylmuramic acid alpha-1-phosphate. N-Acetylmuramate + ATP <=> N-Acetylmuramic acid alpha-1-phosphate + ADP (R11024, EC 2.7.1.221). Catalysed by N-acetylmuramate 1-kinase: Hrubri_0670.
(4) N-Acetylmuramic acid alpha-1-phosphate <=> UDP-N-acetylmuramate. N-Acetylmuramic acid alpha-1-phosphate + UTP <=> UDP-N-acetylmuramate + Diphosphate (R11025, EC 2.7.7.99). Catalysed by N-acetyl-alpha-D-muramate 1-phosphate uridylyltransferase: Hrubri_0669.

[Serine biosynthesis, glycerate-3P => serine (module M00020, complete in this genome)]
(1) 3-Phospho-D-glycerate <=> 3-Phosphonooxypyruvate. 3-Phospho-D-glycerate + NAD+ <=> 3-Phosphonooxypyruvate + NADH + H+ (R01513, EC 1.1.1.95). Catalysed by D-3-phosphoglycerate dehydrogenase / 2-oxoglutarate reductase: serA (Hrubri_4236), serA (Hrubri_4458).
(2) 3-Phosphonooxypyruvate <=> O-Phospho-L-serine. O-Phospho-L-serine + 2-Oxoglutarate <=> 3-Phosphonooxypyruvate + L-Glutamate (R04173, EC 2.6.1.52). Catalysed by phosphoserine aminotransferase: serC (Hrubri_3662).
(3) O-Phospho-L-serine <=> L-Serine. O-Phospho-L-serine + H2O <=> L-Serine + Orthophosphate (R00582, EC 3.1.3.3). Catalysed by phosphoserine phosphatase: serB (Hrubri_3042).

[Phenylalanine biosynthesis, chorismate => phenylpyruvate => phenylalanine (module M00024, complete in this genome)]
(1) Chorismate <=> Prephenate (R01715, EC 5.4.99.5). Catalysed by chorismate mutase: pheA (Hrubri_0417); chorismate mutase / prephenate dehydratase: Hrubri_3661.
(2) Prephenate <=> Phenylpyruvate. Prephenate <=> Phenylpyruvate + H2O + CO2 (R01373, EC 4.2.1.51, 4.2.1.91). Catalysed by cyclohexadienyl dehydratase: pheC (Hrubri_4286); chorismate mutase / prephenate dehydratase: Hrubri_3661.
(3) Phenylpyruvate <=> L-Phenylalanine. L-Phenylalanine + 2-Oxoglutarate <=> Phenylpyruvate + L-Glutamate (R00694, EC 2.6.1.57, 2.6.1.9). Catalysed by histidinol-phosphate aminotransferase: hisC; aromatic-amino-acid transaminase: tyrB.

[Proline biosynthesis, glutamate => proline (module M00015, complete in this genome)]
(1) L-Glutamate <=> L-Glutamyl 5-phosphate. ATP + L-Glutamate <=> ADP + L-Glutamyl 5-phosphate (R00239, EC 2.7.2.11). Catalysed by glutamate 5-kinase: proB (Hrubri_0347).
(2) L-Glutamyl 5-phosphate <=> L-Glutamate 5-semialdehyde. L-Glutamate 5-semialdehyde + Orthophosphate + NADP+ <=> L-Glutamyl 5-phosphate + NADPH + H+ (R03313, EC 1.2.1.41). Catalysed by glutamate-5-semialdehyde dehydrogenase: proA (Hrubri_0561).
(3) L-Glutamate 5-semialdehyde <=> (S)-1-Pyrroline-5-carboxylate. L-Glutamate 5-semialdehyde <=> (S)-1-Pyrroline-5-carboxylate + H2O (R03314). Non-enzymatic.
(4) (S)-1-Pyrroline-5-carboxylate <=> L-Proline. L-Proline + NADP+ <=> (S)-1-Pyrroline-5-carboxylate + NADPH + H+ (R01251, EC 1.5.1.2). Catalysed by pyrroline-5-carboxylate reductase: proC (Hrubri_3772).

[UDP-Glc biosynthesis, Glc => UDP-Glc (module M00549, complete in this genome)]
(1) alpha-D-Glucose <=> alpha-D-Glucose 6-phosphate. ATP + alpha-D-Glucose <=> ADP + alpha-D-Glucose 6-phosphate (R01786, EC 2.7.1.2). Catalysed by glucokinase: glk (Hrubri_3547).
(2) alpha-D-Glucose 6-phosphate <=> D-Glucose 1-phosphate. D-Glucose 1-phosphate <=> alpha-D-Glucose 6-phosphate (R00959, EC 5.4.2.2). Catalysed by phosphoglucomutase: pgm (Hrubri_2753); phosphomannomutase / phosphoglucomutase: cpsG (Hrubri_0470).
(3) D-Glucose 1-phosphate <=> UDP-glucose. UTP + D-Glucose 1-phosphate <=> Diphosphate + UDP-glucose (R00289, EC 2.7.7.9). Catalysed by UTP--glucose-1-phosphate uridylyltransferase: galU (Hrubri_2050), galU (Hrubri_2756), galU (Hrubri_4147); UTP---glucose-1-phosphate uridylyltransferase: Hrubri_1888.

[Dissimilatory nitrate reduction, nitrate => ammonia (module M00530, complete in this genome)]
(1) Nitrate <=> Nitrite. Nitrite + Acceptor + H2O <=> Nitrate + Reduced acceptor (R00798, EC 1.7.99.-). Catalysed by nitrate reductase / nitrite oxidoreductase, alpha subunit: narG (Hrubri_3616); nitrate reductase / nitrite oxidoreductase, beta subunit: narH (Hrubri_3617); assimilatory nitrate reductase catalytic subunit: nasA (Hrubri_2932); nitrate reductase gamma subunit: narI (Hrubri_3619). Alternatively: Nitrate + Hydroquinone <=> Nitrite + Quinone + H2O (R09497, EC 1.7.5.1). Catalysed by nitrate reductase / nitrite oxidoreductase, alpha subunit: narG; nitrate reductase / nitrite oxidoreductase, beta subunit: narH; nitrate reductase gamma subunit: narI.
(2) Nitrite <=> Ammonia. Ammonia + 3 NAD+ + 2 H2O <=> Nitrite + 3 NADH + 3 H+ (R00787, EC 1.7.1.15, 1.7.1.4). Catalysed by nitrite reductase (NADH) large subunit: nirB (Hrubri_2929); nitrite reductase (NADH) small subunit: nirD (Hrubri_2930); nitrite reductase [NAD(P)H] large subunit: Hrubri_2931.

[Phosphatidylethanolamine (PE) biosynthesis, PA => PS => PE (module M00093, complete in this genome)]
(1) Phosphatidate <=> CDP-diacylglycerol. CTP + Phosphatidate <=> Diphosphate + CDP-diacylglycerol (R01799, EC 2.7.7.41). Catalysed by phosphatidate cytidylyltransferase: cdsA (Hrubri_0090), cdsA (Hrubri_2064).
(2) CDP-diacylglycerol <=> Phosphatidylserine. CDP-diacylglycerol + L-Serine <=> CMP + Phosphatidylserine (R01800, EC 2.7.8.8). Catalysed by CDP-diacylglycerol---serine O-phosphatidyltransferase: pssA (Hrubri_1612).
(3) Phosphatidylserine <=> Phosphatidylethanolamine. Phosphatidylserine <=> Phosphatidylethanolamine + CO2 (R02055, EC 4.1.1.65). Catalysed by phosphatidylserine decarboxylase: psd (Hrubri_1611).

[Arginine biosynthesis, ornithine => arginine (module M00844, complete in this genome)]
(1) Carbamoyl phosphate + L-Ornithine <=> L-Citrulline. Carbamoyl phosphate + L-Ornithine <=> Orthophosphate + L-Citrulline (R01398, EC 2.1.3.3). Catalysed by ornithine carbamoyltransferase: argF (Hrubri_1253).
(2) L-Citrulline + L-Aspartate <=> N-(L-Arginino)succinate. ATP + L-Citrulline + L-Aspartate <=> AMP + Diphosphate + N-(L-Arginino)succinate (R01954, EC 6.3.4.5). Catalysed by argininosuccinate synthase: argG (Hrubri_1252).
(3) N-(L-Arginino)succinate <=> L-Arginine + Fumarate. N-(L-Arginino)succinate <=> Fumarate + L-Arginine (R01086, EC 4.3.2.1). Catalysed by argininosuccinate lyase: argH (Hrubri_2951).

[UDP-QuiNAc biosynthesis, UDP-GlcNAc => UDP-QuiNAc (module M01009, complete in this genome)]
(1) UDP-N-acetyl-alpha-D-glucosamine <=> UDP-2-acetamido-4-dehydro-2,6-dideoxyglucose. UDP-N-acetyl-alpha-D-glucosamine <=> UDP-2-acetamido-4-dehydro-2,6-dideoxyglucose + H2O (R10266, EC 4.2.1.135). Catalysed by UDP-N-acetylglucosamine 4,6-dehydratase: capD (Hrubri_0469).
(2) UDP-2-acetamido-4-dehydro-2,6-dideoxyglucose <=> UDP-2-acetamido-2,6-dideoxy-alpha-D-glucose. UDP-2-acetamido-4-dehydro-2,6-dideoxyglucose + NADPH + H+ <=> UDP-2-acetamido-2,6-dideoxy-alpha-D-glucose + NADP+ (R12556, EC 1.1.1.426). Catalysed by UDP-N-acetyl-alpha-D-quinovosamine dehydrogenase: galE (Hrubri_0474). Alternatively: UDP-2-acetamido-4-dehydro-2,6-dideoxyglucose + NADH + H+ <=> UDP-2-acetamido-2,6-dideoxy-alpha-D-glucose + NAD+ (R12760, EC 1.1.1.426). Catalysed by UDP-N-acetyl-alpha-D-quinovosamine dehydrogenase: galE.

[GDP-Man biosynthesis, Fru-6P => GDP-Man (module M01000, complete in this genome)]
(1) D-Fructose 6-phosphate <=> D-Mannose 6-phosphate. D-Mannose 6-phosphate <=> D-Fructose 6-phosphate (R00772, EC 5.3.1.8). Catalysed by mannose-1-phosphate guanylyltransferase / mannose-6-phosphate isomerase: epsQ (Hrubri_1889).
(2) D-Mannose 6-phosphate <=> D-Mannose 1-phosphate (R01818, EC 5.4.2.8). Catalysed by phosphomannomutase / phosphoglucomutase: cpsG.
(3) D-Mannose 1-phosphate <=> GDP-mannose. GTP + D-Mannose 1-phosphate <=> Diphosphate + GDP-mannose (R00885, EC 2.7.7.13). Catalysed by mannose-1-phosphate guanylyltransferase: Hrubri_4319; mannose-1-phosphate guanylyltransferase / mannose-6-phosphate isomerase: epsQ.

[Glutathione biosynthesis, glutamate => glutathione (module M00118, complete in this genome)]
(1) L-Glutamate <=> gamma-L-Glutamyl-L-cysteine. ATP + L-Glutamate + L-Cysteine <=> ADP + Orthophosphate + gamma-L-Glutamyl-L-cysteine (R00894, EC 6.3.2.2). Catalysed by glutamate---cysteine ligase: gshA (Hrubri_0100), gshA (Hrubri_1277); glutamate---cysteine ligase / carboxylate-amine ligase: Hrubri_0732.
(2) gamma-L-Glutamyl-L-cysteine <=> Glutathione. ATP + gamma-L-Glutamyl-L-cysteine + Glycine <=> ADP + Orthophosphate + Glutathione (R00497, EC 6.3.2.3). Catalysed by glutathione synthase: gshB (Hrubri_0101).

[Phosphate acetyltransferase-acetate kinase pathway, acetyl-CoA => acetate (module M00579, complete in this genome)]
(1) Acetyl-CoA <=> Acetyl phosphate. Acetyl-CoA + Orthophosphate <=> CoA + Acetyl phosphate (R00230, EC 2.3.1.8). Catalysed by phosphate acetyltransferase: pta (Hrubri_0251).
(2) Acetyl phosphate <=> Acetate. ATP + Acetate <=> ADP + Acetyl phosphate (R00315, EC 2.7.2.1). Catalysed by acetate kinase: ackA (Hrubri_0252).

[Proline degradation, proline => glutamate (module M00970, complete in this genome)]
(1) L-Proline <=> (S)-1-Pyrroline-5-carboxylate. L-Proline + Quinone <=> (S)-1-Pyrroline-5-carboxylate + Hydroquinone (R01253, EC 1.5.5.2). Catalysed by RHH-type transcriptional regulator, proline utilization regulon repressor / proline dehydrogenase / delta 1-pyrroline-5-carboxylate dehydrogenase: putA (Hrubri_0201).
(2) (S)-1-Pyrroline-5-carboxylate <=> L-Glutamate 5-semialdehyde. L-Glutamate 5-semialdehyde <=> (S)-1-Pyrroline-5-carboxylate + H2O (R03314). Non-enzymatic.
(3) L-Glutamate 5-semialdehyde <=> L-Glutamate. L-Glutamate 5-semialdehyde + NADP+ + H2O <=> L-Glutamate + NADPH + H+ (R13148, EC 1.2.1.88). Catalysed by RHH-type transcriptional regulator, proline utilization regulon repressor / proline dehydrogenase / delta 1-pyrroline-5-carboxylate dehydrogenase: putA.

[GDP-L-Fuc biosynthesis, GDP-Man => GDP-L-Fuc (module M01016, complete in this genome)]
(1) GDP-mannose <=> GDP-4-dehydro-6-deoxy-D-mannose. GDP-mannose <=> GDP-4-dehydro-6-deoxy-D-mannose + H2O (R00888, EC 4.2.1.47). Catalysed by GDPmannose 4,6-dehydratase: gmd (Hrubri_0464).
(2) GDP-4-dehydro-6-deoxy-D-mannose <=> GDP-L-fucose. GDP-L-fucose + NADP+ <=> GDP-4-dehydro-6-deoxy-D-mannose + NADPH + H+ (R05692, EC 1.1.1.271). Catalysed by GDP-L-fucose synthase: Hrubri_0465.

[UDP-Galf biosynthesis, UDP-Glc => UDP-Galf (module M01004, complete in this genome)]
(1) UDP-glucose <=> UDP-alpha-D-galactose (R00291, EC 5.1.3.2). Catalysed by UDP-glucose 4-epimerase: galE (Hrubri_4299).
(2) UDP-alpha-D-galactose <=> UDP-alpha-D-galactofuranose (R00505, EC 5.4.99.9). Catalysed by UDP-galactopyranose mutase: Hrubri_4146.
